One subsystem of AAA027L06_SEED_model (joshamilton/Hamilton_acI_2017), a genome-scale metabolic model of an organism or community that the file does not name: 12 reactions and 8 genes.
The model file names no subsystems; reactions are grouped by the subsystem or pathway that their identifiers have in BiGG, VMH, KEGG or MetaCyc, so a group may be only a fragment of its pathway.

1. GTP 7,8-8,9-dihydrolase, EC 3.5.4.16
   H2O + GTP => Formamidopyrimidine nucleoside triphosphate  (cytosol_0)
   Genes: AAA027L06_CDS_151

2. Formamidopyrimidine nucleoside triphosphate 7,8-8,9-dihydrolase, EC 3.5.4.16
   H2O + Formamidopyrimidine nucleoside triphosphate <=> H+ + 2,5-Diaminopyrimidine nucleoside triphosphate + Formate  (cytosol_0)
   Genes: AAA027L06_CDS_151

3. GTP 7,8-8,9-dihydrolase, EC 6.-.-.-
   2,5-Diaminopyrimidine nucleoside triphosphate <=> 2,5-Diamino-6-(5'-triphosphoryl-3',4'-trihydroxy-2'-oxopentyl)- amino-4-oxopyrimidine  (cytosol_0)
   Genes: AAA027L06_CDS_151

4. 2-Amino-4-hydroxy-6-(erythro-1,2,3-trihydroxypropyl), EC 3.5.4.16
   2,5-Diamino-6-(5'-triphosphoryl-3',4'-trihydroxy-2'-oxopentyl)- amino-4-oxopyrimidine => H2O + 7,8-Dihydroneopterin 3'-triphosphate  (cytosol_0)
   Genes: AAA027L06_CDS_151

5. 2-Amino-4-hydroxy-6-(D-erythro-1,2,3-trihydroxypropyl)-7,8-, EC 4.1.2.25
   Dihydroneopterin <=> 6-hydroxymethyl dihydropterin + Glycolaldehyde  (cytosol_0)
   Genes: AAA027L06_CDS_1352 or AAA027L06_CDS_1353

6. 2-Amino-4-hydroxy-6-hydroxymethyl-7,8-dihydropteridine:4-, EC 2.5.1.15
   6-hydroxymethyl dihydropterin + ABEE <=> Dihydropteroate + H2O  (cytosol_0)
   Genes: AAA027L06_CDS_1351

7. 7,8-dihydropteroate:L-glutamate ligase (ADP-forming), EC 6.3.2.17
   Dihydropteroate + ATP + L-Glutamate => H+ + Dihydrofolate + Phosphate + ADP  (cytosol_0)
   Genes: AAA027L06_CDS_1415 and AAA027L06_CDS_1415

8. ATP:2-amino-4-hydroxy-6-hydroxymethyl-7,8-dihydropteridine, EC 2.7.6.3
   6-hydroxymethyl dihydropterin + ATP <=> AMP + 2-Amino-4-hydroxy-6-hydroxymethyl-7-8-dihydropteridinediphosphate  (cytosol_0)
   Genes: AAA027L06_CDS_1353

9. 2-Amino-4-hydroxy-6-hydroxymethyl-7,8-dihydropteridine-, EC 2.5.1.15
   2-Amino-4-hydroxy-6-hydroxymethyl-7-8-dihydropteridinediphosphate + ABEE => Dihydropteroate + PPi  (cytosol_0)
   Genes: AAA027L06_CDS_1351

10. chorismate:L-glutamine aminotransferase, EC 2.6.1.85
   L-Glutamine + Chorismate <=> ADC + L-Glutamate  (cytosol_0)
   Genes: AAA027L06_CDS_2401 or AAA027L06_CDS_1656 or AAA027L06_CDS_1656

11. Tetrahydrofolate:L-glutamate gamma-ligase (ADP-forming), EC 6.3.2.17
   ATP + Tetrahydrofolate + L-Glutamate => H+ + Phosphate + THF-L-glutamate + ADP  (cytosol_0)
   Genes: AAA027L06_CDS_1415 and AAA027L06_CDS_1415

12. 4-amino-4-deoxychorismate pyruvate-lyase, EC 4.1.3.38
   ADC => H+ + Pyruvate + ABEE  (cytosol_0)
   Genes: AAA027L06_CDS_2402

Subsystem: Folate biosynthesis